One subsystem of 638_or_mb1_mdr_rdr_dp_mb2_lib_bz_fix (JorgeAEP/JorgeEspejel_MasterThesis), a genome-scale metabolic model of an organism or community that the file does not name: 4 reactions and 1 gene.
The model file names no subsystems; reactions are grouped by the subsystem or pathway that their identifiers have in BiGG, VMH, KEGG or MetaCyc, so a group may be only a fragment of its pathway.

1. UDP-N-acetylmuramoyl-L-alanyl-D-glutamyl-L-lysine synthetase (gamma-glutamate), EC 6.3.2.7
   L-Lysine + ATP + UDP-N-acetylmuramoyl-L-alanyl-D-glutamate -> ADP + Phosphate + UDP-N-acetylmuramoyl-L-alanyl-gamma-D-glutamyl-L-lysine + H+  (cytosol)

2. UDP-N-acetylmuramoyl-L-alanyl-D-glutamyl-L-lysyl-D-alanyl-D-alanine synthetase (gamma-glutamate), EC 6.3.2.10
   D-Alanyl-D-alanine + ATP + UDP-N-acetylmuramoyl-L-alanyl-gamma-D-glutamyl-L-lysine -> ADP + Phosphate + H+ + UDP-N-acetylmuramoyl-L-alanyl-gamma-D-glutamyl-L-lysyl-D-alanyl-D-alanine  (cytosol)

3. Phospho-N-acetylmuramoyl-pentapeptide-transferase (gamma-glutamate), EC 2.7.8.13
   Undecaprenyl phosphate + UDP-N-acetylmuramoyl-L-alanyl-gamma-D-glutamyl-L-lysyl-D-alanyl-D-alanine -> UMP + Undecaprenyl-diphospho-N-acetylmuramoyl-L-alanyl-gamma-D-glutamyl-L-lysyl-D-alanyl-D-alanine  (cytosol)

4. UDP-N-acetylglucosamine-N-acetylmuramyl-(pentapeptide)pyrophosphoryl-undecaprenol N-acetylglucosamine transferase, EC 2.4.1.227
   Undecaprenyl-diphospho-N-acetylmuramoyl-L-alanyl-gamma-D-glutamyl-L-lysyl-D-alanyl-D-alanine + UDP-N-acetyl-D-glucosamine -> H+ + Undecaprenyl-diphospho-N-acetylmuramoyl-(N-acetylglucosamine)-L-alanyl-gamma-D-glutamyl-L-lysyl-D-alanyl-D-alanine + UDP  (cytosol)
   Genes: PIEJJB_03834
   Rhea 23192, 23193; KEGG R05662, R06173; MetaNetX MNXR105036

Subsystem: Peptidoglycan Metabolism